One subsystem of SRR9220662.asm1 (Gibbons-Lab/2021_microbiome_course_data), a genome-scale metabolic model of an organism or community that the file does not name: 22 reactions and 28 genes.
The model file names no subsystems; reactions are grouped by the subsystem or pathway that their identifiers have in BiGG, VMH, KEGG or MetaCyc, so a group may be only a fragment of its pathway.

- 2-Amino-4-hydroxy-6-(erythro-1,2,3-trihydroxypropyl)dihydropteridine triphosphate + 3 H2O => Dihydroneopterin + 2 H+ + 3 Phosphate in the cytosol. Alkaline phosphatase (Dihydroneopterin), encoded by k141_64_96.
- GTP + 3 H2O => 2 5 Diamino 6 hydroxy 4 5 phosphoribosylamino pyrimidine + Formate + 2 H+ + Diphosphate in the cytosol. GTP cyclohydrolase II, encoded by k141_178_37.
- ATP + GTP => AMP + Guanosine 3'-diphosphate 5'-triphosphate + H+ in the cytosol. ATP:GTP 3'-diphosphotransferase (EC 2.7.6.5), encoded by k141_94_7.
- 4-Amino-5-hydroxymethyl-2-methylpyrimidine + ATP => 4-Amino-2-methyl-5-phosphomethylpyrimidine + ADP + H+ in the cytosol. Hydroxymethylpyrimidine kinase (ATP), encoded by k141_182_150.
- 6-hydroxymethyl dihydropterin + ATP => 6-hydroxymethyl-dihydropterin pyrophosphate + AMP + H+ in the cytosol. 6-hydroxymethyl-dihydropterin pyrophosphokinase, encoded by k141_73_59.
- ATP + H+ + Lipoate => Lipoyl-AMP + Diphosphate in the cytosol. Lipoate-ATP adenylate transferase, encoded by k141_73_217.
- H2O + NMN => Phosphate + N Ribosylnicotinamide in the cytosol. Nicotinamide ribonucleotide phosphohydrolase, encoded by k141_125_111.
- Phosphate + N Ribosylnicotinamide <=> Nicotinamide + Alpha-D-Ribose 1-phosphate + H+ in the cytosol. Purine-nucleoside phosphorylase, encoded by k141_73_219.
- Nicotinate D-ribonucleoside + Phosphate <=> Nicotinate + Alpha-D-Ribose 1-phosphate + H+ in the cytosol. Nucleotide phosphatase, encoded by k141_73_219.
- Beta-Alanine + ATP + (R)-Pantoate => AMP + (R)-Pantothenate + Diphosphate + H+ in the cytosol. Pantothenate synthase, encoded by k141_73_67.
- D-4'-Phosphopantothenate + CTP + L-Cysteine => N-((R)-4-Phosphopantothenoyl)-L-cysteine + CMP + Diphosphate + H+ in the cytosol. Phosphopantothenate-cysteine ligase, encoded by k141_94_18.
- ATP + Pyridoxal => ADP + Pyridoxal 5'-phosphate + H+ in the cytosol. Pyridoxal kinase, encoded by k141_182_150.
- 4-(1-D-Ribitylamino)-5-aminouracil + 3,4-dihydroxy-2-butanone 4-phosphate => 6,7-Dimethyl-8-(1-D-ribityl)lumazine + 2 H2O + Phosphate in the cytosol. Riboflavin synthase, encoded by k141_64_128.
- Fe2+ + Staphyloferrin A <=> Iron bound extracellular staphyloferrin A in the extracellular space. Staphyloferrin A Mediated Iron Acquisition, encoded by k141_95_7 and k141_95_8 and k141_95_9.
- Fe2+ + Staphyloferrin B <=> Iron bound extracellular staphyloferrin B in the extracellular space. Staphyloferrin B Mediated Iron Acquisition, encoded by k141_95_7 and k141_95_8 and k141_95_9.
- 2 Superoxide anion + 2 H+ => Hydrogen peroxide + O2 in the cytosol. Superoxide dismutase, encoded by k141_125_37.
- Hydrogen peroxide + Reduced thioredoxin => 2 H2O + Oxidized thioredoxin in the cytosol. Hydrogen peroxide reductase (thioredoxin) (EC 1.11.1.15, 1.11.1.16), encoded by k141_131_65 or k141_197_100 or k141_95_25 or (k141_131_65 and k141_145_28) or (k141_131_65 and k141_95_25) or (k141_145_28 and k141_19_6) or (k141_145_28 and k141_76_14) or (k141_131_65 and k141_95_25 and k141_95_26) or (k141_19_6 and k141_95_25 and k141_95_26).
- ATP + L-Cysteine + 1-deoxy-D-xylulose 5-phosphate + L-Tyrosine => 4-Hydroxy-benzyl alcohol + 4-Methyl-5-(2-phosphoethyl)-thiazole + L-Alanine + AMP + CO2 + H2O + Diphosphate + H+ in the cytosol. Thiazole phosphate synthesis, encoded by k141_192_48.
- 2 S-Adenosyl-L-methionine + Uroporphyrinogen III => 2 S-Adenosyl-L-homocysteine + Dihydrosirohydrochlorin + H+ in the cytosol. Uroporphyrinogen methyltransferase, encoded by k141_59_183.
- GcvH N6-(lipoyl)lysine + Glycine + H+ => CO2 + S-Aminomethyldihydrolipoylprotein (gcvH) in the cytosol. Glycine-cleavage complex, encoded by k141_118_82 and k141_118_83.
- S-Aminomethyldihydrolipoylprotein (gcvH) + 5,6,7,8-Tetrahydrofolate => Dihydrolipolprotein (gcvH) + 5,10-Methylenetetrahydrofolate + Ammonium in the cytosol. Glycine cleavage complex, encoded by k141_118_81 and k141_118_82.
- Dihydrolipolprotein (gcvH) + NAD+ <=> GcvH N6-(lipoyl)lysine + H+ + NADH in the cytosol. Glycine-cleavage complex, encoded by k141_118_82 and k141_73_85.

Subsystem: Cofactor and Prosthetic Group Metabolism